Organism: Homo sapiens
Category: Metabolite Pathway / Metabolic

## Summary
A triglyceride (TG, triacylglycerol, TAG, or triacylglyceride) is an ester derived from glycerol and three fatty acids. Triglycerides are the main constituents of body fat in humans and other animals, as well as vegetable fat. They are also present in the blood to enable the bidirectional transference of adipose fat and blood glucose from the liver, and are a major component of human skin oils. (Wikipedia) De novo biosynthesis of triglycerides is also known as the phosphatidic acid pathway, and it is mainly associated with the liver and adipose tissue. All membrane-localized enzymes are coloured dark green in the image. First, dihydroxyacetone phosphate (or glycerone phosphate) from glycolysis is used by the cytosolic enzyme glycerol-3-phosphate dehydrogenase [NAD(+)] to synthesize sn-glycerol 3-phosphate. Second, the mitochondrial outer membrane enzyme glycerol-3-phosphate acyltransferase esterifies an acyl-group to the sn-1 position of sn-glycerol 3-phosphate to form 1-acyl-sn-glycerol 3-phosphate (lysophosphatidic acid or LPA). The next three steps are localized to the endoplasmic reticulum membrane. The enzyme 1-acyl-sn-glycerol-3-phosphate acyltransferase converts LPA into phosphatidic acid (1,2-diacyl-sn-glycerol 3-phosphate) by esterifying an acyl-group to the sn-2 position of the glycerol backbone. Next, magnesium-dependent phosphatidate phosphatase catalyzes the conversion of phosphatidic acid into diacylglycerol. Last, the enzyme diacylglycerol O-acyltransferase synthesizes triacylglycerol from diacylglycerol and a fatty acyl-CoA.

## Proteins
Glycerol-3-phosphate acyltransferase 1, mitochondrial (GPAM, Q9HCL2); Glycerol-3-phosphate dehydrogenase [NAD(+)], cytoplasmic (GPD1, P21695); 1-acyl-sn-glycerol-3-phosphate acyltransferase alpha (AGPAT1, Q99943); Diacylglycerol O-acyltransferase 1 (DGAT1, O75907); Phosphatidate phosphatase LPIN1 (LPIN1, Q14693)

## Metabolites
Coenzyme A; DG(14:0/20:0/0:0); Dihydroxyacetone phosphate; Eicosanoyl-CoA; Glycerol 3-phosphate; Hydrogen Ion; LPA(14:0/0:0); NAD; NADH; PA(14:0/20:0); Phosphate; TG(14:0/20:0/18:3(9Z,12Z,15Z)); Tetradecanoyl-CoA; Water; alpha-Linolenoyl-CoA

## Steps
1. NADH + Dihydroxyacetone phosphate + Hydrogen Ion => NAD + Glycerol 3-phosphate; enzyme: Glycerol-3-phosphate dehydrogenase [NAD(+)], cytoplasmic (GPD1)
2. Tetradecanoyl-CoA + Glycerol 3-phosphate => Coenzyme A + LPA(14:0/0:0); enzyme: Glycerol-3-phosphate acyltransferase 1, mitochondrial (GPAM)
3. Eicosanoyl-CoA + LPA(14:0/0:0) => Coenzyme A + PA(14:0/20:0); enzyme: 1-acyl-sn-glycerol-3-phosphate acyltransferase alpha (AGPAT1)
4. PA(14:0/20:0) + Water => DG(14:0/20:0/0:0) + Phosphate; enzyme: Phosphatidate phosphatase LPIN1 (LPIN1)
5. alpha-Linolenoyl-CoA + DG(14:0/20:0/0:0) => Coenzyme A + TG(14:0/20:0/18:3(9Z,12Z,15Z)); enzyme: Diacylglycerol O-acyltransferase 1 (DGAT1)

## Linked pathways
Glycolysis via Dihydroxyacetone phosphate

## References
PMID 18238778, PMID 21873652, PMID 16214399, PMID 8944226, PMID 24549054, PMID 7772607, PMID 14702039, PMID 17974005

Pathway: De Novo Triacylglycerol Biosynthesis TG(14:0/20:0/18:3(9Z,12Z,15Z)) (SMP0016323, PW017198)